Pathway: C5-Branched dibasic acid metabolism - Novosphingobium sp. EMRT-2
KEGG pathway nor00660
Organism: Novosphingobium sp. EMRT-2 (Prokaryotes > Bacteria > Alphaproteobacteria > Novosphingobium)
Genes are placed on KEGG's reference pathway by orthology. The organism may not use every step.
Class: Metabolism > Carbohydrate metabolism

## Isoleucine biosynthesis, pyruvate => 2-oxobutanoate (module M00535, partly present)
Step 1: Pyruvate => (R)-2-Methylmalate. Reaction R07399. No gene is listed for this step.
Step 2: (R)-2-Methylmalate <=> 2-Methylmaleate. (R)-2-Methylmalate <=> 2-Methylmaleate + H2O (R03896, EC 4.2.1.35). Catalysed by 3-isopropylmalate/(R)-2-methylmalate dehydratase large subunit: leuC (FA702_13175), leuC (FA702_15530); 3-isopropylmalate/(R)-2-methylmalate dehydratase small subunit: leuD (FA702_13190), leuD (FA702_15535).
Step 3: 2-Methylmaleate <=> D-erythro-3-Methylmalate. 2-Methylmaleate + H2O <=> D-erythro-3-Methylmalate (R03898, EC 4.2.1.35). Catalysed by 3-isopropylmalate/(R)-2-methylmalate dehydratase large subunit: leuC; 3-isopropylmalate/(R)-2-methylmalate dehydratase small subunit: leuD.
Step 4: D-erythro-3-Methylmalate <=> 2-Oxobutanoate. 2-Oxobutanoate + CO2 + NADH + H+ <=> D-erythro-3-Methylmalate + NAD+ (R00994, EC 1.1.1.85). Catalysed by 3-isopropylmalate dehydrogenase: leuB (FA702_16370).

## Further reactions
  Pyruvate => Parapyruvate. Parapyruvate <=> 2 Pyruvate (R00008, EC 4.1.3.17). Catalysed by 4-hydroxy-4-methyl-2-oxoglutarate aldolase: ligK (FA702_07575).
  Pyruvate => (S)-2-Acetolactate. (S)-2-Acetolactate + CO2 <=> 2 Pyruvate (R00226, EC 2.2.1.6). Catalysed by acetolactate synthase I/II/III large subunit: FA702_17110, FA702_21235, FA702_05560; acetolactate synthase I/III small subunit: ilvN (FA702_17105).
  Itaconate <=> Itaconyl-CoA. ATP + Itaconate + CoA <=> ADP + Orthophosphate + Itaconyl-CoA (R02404, EC 6.2.1.5). Catalysed by succinyl-CoA synthetase alpha subunit: sucD (FA702_07920); succinyl-CoA synthetase beta subunit: sucC (FA702_07925).
